PlantCoreMetabolism v2.0.0 (sshameer/Sorghum): nitratereductionII(assimilatory), glutaminebiosynthesis, ammoniaassimilationcycleII, nitratereductionVI(assimilatory)
Organism: an organism or community that the file does not name
3 reactions.

reaction | equation | compartment | EC | gene rule | PMID
GLUTAMINESYN_RXN_c: GLUTAMINESYN-RXN:Glutamate--ammonia ligase | 0.35 aATP + L-Glutamate + NH3 + 0.65 ATP -> L-Glutamine + 0.3 aPi + 0.55 H+ + 0.7 Pi + 0.5 ADP + 0.5 aADP | cytoplasm | 6.3.1.2 | - | -
GLUTAMINESYN_RXN_m: GLUTAMINESYN-RXN:Glutamate--ammonia ligase | 0.1 aATP + L-Glutamate + 0.9 ATP + NH3 -> 0.9 H+ + 0.2 aADP + 0.8 ADP + L-Glutamine + Pi | mitochondrion | 6.3.1.2 | - | -
GLUTAMINESYN_RXN_p: GLUTAMINESYN-RXN:Glutamate--ammonia ligase | NH3 + 0.1 aATP + L-Glutamate + 0.9 ATP -> L-Glutamine + 0.2 aADP + 0.8 ADP + 0.9 H+ + Pi | plastid | 6.3.1.2 | - | -